Unassigned in Staphylococcus capitis QN1
Subsystem of AGORA 1.03 Staphylococcus capitis QN1, a genome-scale metabolic model of Staphylococcus capitis QN1. It holds 7 reactions and 7 genes.

1. Oxaloacetate Decarboxylase, EC 1.1.1.38, 1.1.1.40, 4.1.1.3
   H+ + Oxaloacetate => CO2 + pyruvate  (cytosol)
   Genes: g.25284.CDS.1060

2. Propanoate:CoA ligase (AMP-forming) irreversible
   ATP + H+ + propionate => Propinol adenylate + Diphosphate  (cytosol)
   Genes: g.25284.CDS.645

3. Propinol Adenylate:Coa Ligase (AMP-Forming) Ec:6.2.1.17 Ec:6.2.1.1
   Propinol adenylate + CoA <=> AMP + H+ + Propanoyl-CoA  (cytosol)
   Genes: g.25284.CDS.645

4. D-Glyceraldehyde:NAD+ Oxidoreductase Ec:1.2.1.3
   D-Glyceraldehyde + H2O + NAD+ <=> D-glycerate + 2 H+ + NADH  (cytosol)
   Genes: g.25284.CDS.998 or g.25284.CDS.1065

5. ATP:(R)-Glycerate 3-Phosphotransferase Ec:2.7.1.31
   ATP + D-glycerate => 3-Phospho-D-glycerate + ADP + H+  (cytosol)
   Genes: g.25284.CDS.1466 or g.25284.CDS.655

6. Isocitrate:NADP+ Oxidoreductase (Decarboxylating) Ec:1.1.1.42
   Isocitrate + NADP+ <=> oxalatosuccinate(3-) + H+ + NADPH  (cytosol)
   Genes: g.25284.CDS.337

7. Oxalosuccinate:NADP+ Oxidoreductase (Decarboxylating) Ec:1.1.1.42
   oxalatosuccinate(3-) + H+ => 2-Oxoglutarate + CO2  (cytosol)
   Genes: g.25284.CDS.337